Taurine and hypotaurine metabolism in an organism or community that the file does not name
Subsystem of Escherichia_50 (cgj-tang/MAMBO_MCMC_run), a genome-scale metabolic model of an organism or community that the file does not name. It holds 3 reactions and 4 genes.
The model file names no subsystems; reactions are grouped by the subsystem or pathway that their identifiers have in BiGG, VMH, KEGG or MetaCyc, so a group may be only a fragment of its pathway.

1. ATP:acetate phosphotransferase (rxn00225_c0), EC 2.7.2.1, 2.7.2.15
   ATP + Acetate + H+ ⇌ ADP + Acetylphosphate  (cytosol_0)
   Genes: (kb|g.3211.peg.0) or (kb|g.3211.peg.1666)

2. Acetyl-CoA:orthophosphate acetyltransferase (rxn00173_c0), EC 2.3.1.8
   Phosphate + Acetyl-CoA + H+ ⇌ CoA + Acetylphosphate  (cytosol_0)
   Genes: kb|g.3211.peg.579

3. Taurine, 2-oxoglutarate:O2 oxidoreductase (sulfite-forming) (rxn03630_c0), EC 1.14.11.17
   O2 + 2-Oxoglutarate + Taurine → CO2 + Succinate + Sulfite + Aminoacetaldehyde  (cytosol_0)
   Genes: kb|g.3211.peg.1376

Genes: kb|g.3211.peg.0, kb|g.3211.peg.1666, kb|g.3211.peg.1376, kb|g.3211.peg.579